# Biosynthesis of secondary metabolites - Abiotrophia defectiva
KEGG pathway adc01110
Organism: Abiotrophia defectiva (Prokaryotes > Bacteria > Bacilli > Abiotrophia)
Derived from the reference map by orthology, which does not show that the pathway is active here.
Only part of this genome's gene assignments is listed here.
Class: Pathway map

Threonine biosynthesis, aspartate => homoserine => threonine (module M00018, complete in this genome):
Step 1: L-Aspartate <=> 4-Phospho-L-aspartate. ATP + L-Aspartate <=> ADP + 4-Phospho-L-aspartate (R00480, EC 2.7.2.4). Catalysed by aspartate kinase: FOC79_05900.
Step 2: 4-Phospho-L-aspartate <=> L-Aspartate 4-semialdehyde. L-Aspartate 4-semialdehyde + Orthophosphate + NADP+ <=> 4-Phospho-L-aspartate + NADPH + H+ (R02291, EC 1.2.1.11). Catalysed by aspartate-semialdehyde dehydrogenase: FOC79_00690.
Step 3: L-Aspartate 4-semialdehyde <=> L-Homoserine. L-Homoserine + NAD+ <=> L-Aspartate 4-semialdehyde + NADH + H+ (R01773, EC 1.1.1.3). Catalysed by homoserine dehydrogenase: FOC79_05905. Alternatively: L-Homoserine + NADP+ <=> L-Aspartate 4-semialdehyde + NADPH + H+ (R01775, EC 1.1.1.3). Catalysed by homoserine dehydrogenase: FOC79_05905.
Step 4: L-Homoserine <=> O-Phospho-L-homoserine. ATP + L-Homoserine <=> ADP + O-Phospho-L-homoserine (R01771, EC 2.7.1.39). Catalysed by homoserine kinase: FOC79_05910.
Step 5: O-Phospho-L-homoserine <=> L-Threonine. O-Phospho-L-homoserine + H2O <=> L-Threonine + Orthophosphate (R01466, EC 4.2.3.1). Catalysed by threonine synthase: FOC79_06675.

C10-C20 isoprenoid biosynthesis, bacteria (module M00364, complete in this genome):
Step 1: Dimethylallyl diphosphate + Isopentenyl diphosphate <=> Geranyl diphosphate. Dimethylallyl diphosphate + Isopentenyl diphosphate <=> Diphosphate + Geranyl diphosphate (R01658, EC 2.5.1.1). Catalysed by geranylgeranyl diphosphate synthase, type II: FOC79_01930.
Step 2: Geranyl diphosphate + Isopentenyl diphosphate <=> trans,trans-Farnesyl diphosphate. Geranyl diphosphate + Isopentenyl diphosphate <=> Diphosphate + trans,trans-Farnesyl diphosphate (R02003, EC 2.5.1.10). Catalysed by geranylgeranyl diphosphate synthase, type II: FOC79_01930.
Step 3: trans,trans-Farnesyl diphosphate + Isopentenyl diphosphate <=> Geranylgeranyl diphosphate. trans,trans-Farnesyl diphosphate + Isopentenyl diphosphate <=> Diphosphate + Geranylgeranyl diphosphate (R02061, EC 2.5.1.29). Catalysed by geranylgeranyl diphosphate synthase, type II: FOC79_01930.

Cysteine biosynthesis, serine => cysteine (module M00021, complete in this genome):
Step 1: L-Serine <=> O-Acetyl-L-serine. L-Serine + Acetyl-CoA <=> O-Acetyl-L-serine + CoA (R00586, EC 2.3.1.30). Catalysed by serine O-acetyltransferase: FOC79_02180.
Step 2: O-Acetyl-L-serine + Hydrogen sulfide <=> L-Cysteine. O-Acetyl-L-serine + Hydrogen sulfide <=> L-Cysteine + Acetate (R00897, EC 2.5.1.47). Catalysed by cysteine synthase: FOC79_02175.

C5 isoprenoid biosynthesis, mevalonate pathway (module M00095, partly present):
Step 1: Acetyl-CoA <=> Acetoacetyl-CoA. 2 Acetyl-CoA <=> CoA + Acetoacetyl-CoA (R00238, EC 2.3.1.9). Catalysed by acetyl-CoA C-acetyltransferase: FOC79_02075.
Step 2: Acetoacetyl-CoA + Acetyl-CoA <=> (S)-3-Hydroxy-3-methylglutaryl-CoA. (S)-3-Hydroxy-3-methylglutaryl-CoA + CoA <=> Acetyl-CoA + H2O + Acetoacetyl-CoA (R01978, EC 2.3.3.10). Catalysed by hydroxymethylglutaryl-CoA synthase: FOC79_01460.
Step 3: (S)-3-Hydroxy-3-methylglutaryl-CoA <=> (R)-Mevalonate. Reaction R02082.
Step 4: (R)-Mevalonate <=> (R)-5-Phosphomevalonate. ATP + (R)-Mevalonate <=> ADP + (R)-5-Phosphomevalonate (R02245, EC 2.7.1.36). Catalysed by mevalonate kinase: mvk (FOC79_04990).
Step 5: (R)-5-Phosphomevalonate <=> (R)-5-Diphosphomevalonate. ATP + (R)-5-Phosphomevalonate <=> ADP + (R)-5-Diphosphomevalonate (R03245, EC 2.7.4.2). Catalysed by phosphomevalonate kinase: FOC79_05000.
Step 6: (R)-5-Diphosphomevalonate <=> Isopentenyl diphosphate. ATP + (R)-5-Diphosphomevalonate <=> ADP + Orthophosphate + Isopentenyl diphosphate + CO2 (R01121, EC 4.1.1.33). Catalysed by diphosphomevalonate decarboxylase: mvaD (FOC79_04995).
Step 7: Isopentenyl diphosphate <=> Dimethylallyl diphosphate (R01123, EC 5.3.3.2). Catalysed by isopentenyl-diphosphate Delta-isomerase: FOC79_05005.

Trehalose biosynthesis, D-glucose-1P => trehalose (module M00565, partly present):
Step 1: D-Glucose 1-phosphate <=> ADP-glucose. ATP + D-Glucose 1-phosphate <=> Diphosphate + ADP-glucose (R00948, EC 2.7.7.27). Catalysed by glucose-1-phosphate adenylyltransferase: FOC79_07715, glgD (FOC79_07720).
Step 2: ADP-glucose <=> Amylose. ADP-glucose + Amylose <=> ADP + Amylose (R02421, EC 2.4.1.21). Catalysed by starch synthase: glgA (FOC79_07725).
Step 3: Amylose <=> Starch (R02110, EC 2.4.1.18). Catalysed by 1,4-alpha-glucan branching enzyme: glgB (FOC79_07710).
Step 4: Starch <=> Maltodextrin. Reaction R11261.
Step 5: Maltodextrin <=> 1-alpha-D-[(1->4)-alpha-D-Glucosyl](n-1)-alpha-D-glucopyranoside. Reaction R01824.
Step 6: 1-alpha-D-[(1->4)-alpha-D-Glucosyl](n-1)-alpha-D-glucopyranoside <=> alpha,alpha-Trehalose. Reaction R11256.

Further reactions:
* (S)-3-Hydroxy-3-methylglutaryl-CoA <=> (R)-Mevalonate. (R)-Mevalonate + CoA + 2 NAD+ <=> (S)-3-Hydroxy-3-methylglutaryl-CoA + 2 NADH + 2 H+ (R02081, EC 1.1.1.88). Catalysed by hydroxymethylglutaryl-CoA reductase: FOC79_01465.
* 3-Methyl-2-oxobutanoic acid <=> L-Valine. L-Valine + 2-Oxoglutarate <=> 3-Methyl-2-oxobutanoic acid + L-Glutamate (R01214, EC 2.6.1.42). Catalysed by branched-chain amino acid aminotransferase: FOC79_01665.
* (S)-3-Methyl-2-oxopentanoic acid <=> L-Isoleucine. L-Isoleucine + 2-Oxoglutarate <=> (S)-3-Methyl-2-oxopentanoic acid + L-Glutamate (R02199, EC 2.6.1.42). Catalysed by branched-chain amino acid aminotransferase: FOC79_01665.
* Protoporphyrin <=> Heme. Protoporphyrin + Fe2+ <=> Heme + 2 H+ (R00310, EC 4.98.1.1). Catalysed by protoporphyrin/coproporphyrin ferrochelatase: hemH (FOC79_05355).
* Glycine <=> L-Serine. 5,10-Methylenetetrahydrofolate + Glycine + H2O <=> Tetrahydrofolate + L-Serine (R00945, EC 2.1.2.1). Catalysed by glycine hydroxymethyltransferase: FOC79_01640.
* Glycine <=> Ammonia. Glycine + Tetrahydrofolate + NAD+ <=> 5,10-Methylenetetrahydrofolate + Ammonia + CO2 + NADH + H+ (R01221, EC 1.4.1.27). Catalysed by dihydrolipoyl dehydrogenase: lpdA (FOC79_09460).
* 5-Amino-6-(5'-phospho-D-ribitylamino)uracil <=> 5-Amino-6-(1-D-ribitylamino)uracil. 5-Amino-6-(5'-phospho-D-ribitylamino)uracil + H2O <=> 5-Amino-6-(1-D-ribitylamino)uracil + Orthophosphate (R07280, EC 3.1.3.104). Catalysed by 5-amino-6-(5-phospho-D-ribitylamino)uracil phosphatase: FOC79_08550.
* Riboflavin <=> FMN. ATP + Riboflavin <=> ADP + FMN (R00549, EC 2.7.1.26). Catalysed by riboflavin kinase / FMN adenylyltransferase: ribF (FOC79_08670).
* FMN <=> FAD. ATP + FMN <=> Diphosphate + FAD (R00161, EC 2.7.7.2). Catalysed by riboflavin kinase / FMN adenylyltransferase: ribF.
* D-Fructose 6-phosphate <=> D-Mannose 6-phosphate. D-Mannose 6-phosphate <=> D-Fructose 6-phosphate (R00772, EC 5.3.1.8). Catalysed by mannose-6-phosphate isomerase: manA (FOC79_04360).
* Indoleglycerol phosphate <=> Indole. Indoleglycerol phosphate <=> Indole + D-Glyceraldehyde 3-phosphate (R02340, EC 4.2.1.20). Catalysed by tryptophan synthase beta chain: trpB (FOC79_07740).
* L-Methionine <=> S-Adenosyl-L-methionine. Orthophosphate + Diphosphate + S-Adenosyl-L-methionine <=> ATP + L-Methionine + H2O (R00177, EC 2.5.1.6). Catalysed by S-adenosylmethionine synthetase: FOC79_02055.
* Ammonia <=> L-Glutamine. ATP + L-Glutamate + Ammonia <=> ADP + Orthophosphate + L-Glutamine (R00253, EC 6.3.1.2). Catalysed by glutamine synthetase: glnA (FOC79_03885).
* L-Glutamine <=> Carbamoyl phosphate. 2 ATP + L-Glutamine + HCO3- + H2O <=> 2 ADP + Orthophosphate + L-Glutamate + Carbamoyl phosphate (R00575, EC 6.3.5.5). Catalysed by carbamoyl-phosphate synthase large subunit: carB (FOC79_09430); carbamoyl-phosphate synthase small subunit: carA (FOC79_09435).
* Indoleglycerol phosphate <=> L-Tryptophan. L-Serine + Indoleglycerol phosphate <=> L-Tryptophan + D-Glyceraldehyde 3-phosphate + H2O (R02722, EC 4.2.1.20). Catalysed by tryptophan synthase beta chain: trpB.
* 2-Dehydropantoate <=> (R)-Pantoate. (R)-Pantoate + NADP+ <=> 2-Dehydropantoate + NADPH + H+ (R02472, EC 1.1.1.169). Catalysed by 2-dehydropantoate 2-reductase: FOC79_03005, FOC79_08625.
* Phenylpyruvate <=> L-Phenylalanine. L-Phenylalanine + 2-Oxoglutarate <=> Phenylpyruvate + L-Glutamate (R00694, EC 2.6.1.1). Catalysed by aspartate aminotransferase: FOC79_02290.
* trans,trans-Farnesyl diphosphate <=> di-trans,poly-cis-Undecaprenyl diphosphate. trans,trans-Farnesyl diphosphate + 8 Isopentenyl diphosphate <=> di-trans,poly-cis-Undecaprenyl diphosphate + 8 Diphosphate (R06447, EC 2.5.1.31). Catalysed by undecaprenyl diphosphate synthase: FOC79_08375.
* Acyl-carrier protein + Malonyl-CoA <=> Malonyl-[acyl-carrier protein]. Malonyl-CoA + Acyl-carrier protein <=> CoA + Malonyl-[acyl-carrier protein] (R01626, EC 2.3.1.39). Catalysed by [acyl-carrier-protein] S-malonyltransferase: FOC79_07205.
* Acetyl-CoA <=> Malonyl-CoA. ATP + Acetyl-CoA + HCO3- <=> ADP + Orthophosphate + Malonyl-CoA (R00742, EC 6.4.1.2). Catalysed by acetyl-CoA carboxylase, biotin carboxylase subunit: accC (FOC79_07230); acetyl-CoA carboxylase carboxyl transferase subunit alpha: FOC79_07240; acetyl-CoA carboxylase carboxyl transferase subunit beta: accD (FOC79_07235); acetyl-CoA carboxylase biotin carboxyl carrier protein: accB (FOC79_07220).
* Malonyl-CoA <=> Dodecanoyl-[acyl-carrier protein]. Malonyl-CoA + Acetyl-CoA <=> Dodecanoyl-[acyl-carrier protein] (R11671). Catalysed by 3-oxoacyl-[acyl-carrier protein] reductase: fabG (FOC79_07210); [acyl-carrier-protein] S-malonyltransferase: FOC79_07205.
* L-Aspartate <=> Oxaloacetate. L-Aspartate + 2-Oxoglutarate <=> Oxaloacetate + L-Glutamate (R00355, EC 2.6.1.1). Catalysed by aspartate aminotransferase: FOC79_02290.
* Pyruvate <=> Phosphoenolpyruvate. ATP + Pyruvate <=> ADP + Phosphoenolpyruvate (R00200, EC 2.7.1.40). Catalysed by pyruvate kinase: pyk (FOC79_08215).
* Pyruvate <=> Acetyl-CoA. Pyruvate + CoA + NAD+ <=> Acetyl-CoA + CO2 + NADH + H+ (R00209, EC 1.2.1.104). Catalysed by pyruvate dehydrogenase E1 component subunit alpha: pdhA (FOC79_09475); pyruvate dehydrogenase E1 component subunit beta: FOC79_09470; dihydrolipoyl dehydrogenase: lpdA; pyruvate dehydrogenase E2 component (dihydrolipoyllysine-residue acetyltransferase): FOC79_09465.
* L-Tyrosine <=> 3-(4-Hydroxyphenyl)pyruvate. L-Tyrosine + 2-Oxoglutarate <=> 3-(4-Hydroxyphenyl)pyruvate + L-Glutamate (R00734, EC 2.6.1.1). Catalysed by aspartate aminotransferase: FOC79_02290.
* Dimethylallyl diphosphate <=> tRNA containing 6-isopentenyladenosine. Dimethylallyl diphosphate + tRNA adenine <=> Diphosphate + tRNA containing 6-isopentenyladenosine (R01122, EC 2.5.1.75). Catalysed by tRNA dimethylallyltransferase: miaA (FOC79_01910).
* Menaquinone <=> Menaquinol. Menaquinone + H+ + NADH <=> Menaquinol + NAD+ (R02964, EC 1.6.5.2). Catalysed by NAD(P)H dehydrogenase (quinone): FOC79_07010.
* Phylloquinol <=> Phylloquinone. Phylloquinone + NADH + H+ <=> Phylloquinol + NAD+ (R03816, EC 1.6.5.2). Catalysed by NAD(P)H dehydrogenase (quinone): FOC79_07010.
* 2-Oxoglutarate <=> Succinyl-CoA. 2-Oxoglutarate + CoA + NAD+ <=> Succinyl-CoA + CO2 + NADH + H+ (R08549, EC 1.2.1.105). Catalysed by dihydrolipoyl dehydrogenase: lpdA.
* 3-Phospho-D-glycerate <=> 3-Phospho-D-glyceroyl phosphate. ATP + 3-Phospho-D-glycerate <=> ADP + 3-Phospho-D-glyceroyl phosphate (R01512, EC 2.7.2.3). Catalysed by phosphoglycerate kinase: FOC79_01380.
* L-Serine <=> Pyruvate. L-Serine <=> Pyruvate + Ammonia (R00220, EC 4.3.1.17). Catalysed by L-serine dehydratase: FOC79_07475, sdaAA (FOC79_07480).
* L-Cystathionine <=> L-Homocysteine. L-Cystathionine + H2O <=> L-Homocysteine + Ammonia + Pyruvate (R01286, EC 4.4.1.13). Catalysed by cysteine-S-conjugate beta-lyase: FOC79_08450.
* 2-Oxo-5-methylthiopentanoic acid <=> Homomethionine. 2-Oxo-5-methylthiopentanoic acid + L-Amino acid <=> Homomethionine + 2-Oxo acid (R08622, EC 2.6.1.-). Catalysed by branched-chain amino acid aminotransferase: FOC79_01665.
* L-Homocysteine <=> L-Methionine. 5-Methyltetrahydropteroyltri-L-glutamate + L-Homocysteine <=> Tetrahydropteroyltri-L-glutamate + L-Methionine (R04405, EC 2.1.1.14). Catalysed by 5-methyltetrahydropteroyltriglutamate--homocysteine methyltransferase: metE (FOC79_07415).
* 2-Phospho-D-glycerate <=> Phosphoenolpyruvate. 2-Phospho-D-glycerate <=> Phosphoenolpyruvate + H2O (R00658, EC 4.2.1.11). Catalysed by enolase 1/2/3: eno (FOC79_01365).
* 2-Phospho-D-glycerate <=> 3-Phospho-D-glycerate (R01518, EC 5.4.2.11, 5.4.2.12). Catalysed by 2,3-bisphosphoglycerate-dependent phosphoglycerate mutase: gpmA (FOC79_09290); 2,3-bisphosphoglycerate-independent phosphoglycerate mutase: FOC79_01370.
* Ammonia <=> L-Glutamine. L-Glutamine + H2O <=> L-Glutamate + Ammonia (R00256, EC 6.3.5.5). Catalysed by carbamoyl-phosphate synthase large subunit: carB; carbamoyl-phosphate synthase small subunit: carA.
* Links Glycerol and Glycerone. Glycerol + NAD+ <=> Glycerone + NADH + H+ (R01034, EC 1.1.1.6). Catalysed by glycerol dehydrogenase: FOC79_06230.
* CDP-diacylglycerol <=> Phosphatidylserine. CDP-diacylglycerol + L-Serine <=> CMP + Phosphatidylserine (R01800, EC 2.7.8.8). Catalysed by CDP-diacylglycerol---serine O-phosphatidyltransferase: FOC79_02065, FOC79_06100.
* Phosphatidylserine <=> Phosphatidylethanolamine. Phosphatidylserine <=> Phosphatidylethanolamine + CO2 (R02055, EC 4.1.1.65). Catalysed by phosphatidylserine decarboxylase: FOC79_06105.
* Phosphatidate <=> CDP-diacylglycerol. CTP + Phosphatidate <=> Diphosphate + CDP-diacylglycerol (R01799, EC 2.7.7.41). Catalysed by phosphatidate cytidylyltransferase: FOC79_08380.
* Phosphatidate <=> 1-Acyl-sn-glycerol 3-phosphate. Phosphatidate + CoA <=> 1-Acyl-sn-glycerol 3-phosphate + Acyl-CoA (R02241, EC 2.3.1.51). Catalysed by 1-acyl-sn-glycerol-3-phosphate acyltransferase: FOC79_00075.
* 1,2-Diacyl-sn-glycerol <=> Phosphatidate. ATP + 1,2-Diacyl-sn-glycerol <=> ADP + Phosphatidate (R02240, EC 2.7.1.107). Catalysed by diacylglycerol kinase (ATP): FOC79_08480.
* sn-Glycerol 3-phosphate <=> Glycerone phosphate. sn-Glycerol 3-phosphate + NAD+ <=> Glycerone phosphate + NADH + H+ (R00842, EC 1.1.1.94). Catalysed by glycerol-3-phosphate dehydrogenase (NAD(P)+): FOC79_03640.
* sn-Glycerol 3-phosphate <=> Glycerone phosphate. sn-Glycerol 3-phosphate + NADP+ <=> Glycerone phosphate + NADPH + H+ (R00844, EC 1.1.1.94). Catalysed by glycerol-3-phosphate dehydrogenase (NAD(P)+): FOC79_03640.
* sn-Glycerol 3-phosphate <=> 1-Acyl-sn-glycerol 3-phosphate. Acyl phosphate + sn-Glycerol 3-phosphate <=> 1-Acyl-sn-glycerol 3-phosphate + Orthophosphate (R12241, EC 2.3.1.275). Catalysed by acyl phosphate:glycerol-3-phosphate acyltransferase: plsY (FOC79_09170).
* D-Ribulose 5-phosphate <=> D-Xylulose 5-phosphate (R01529, EC 5.1.3.1). Catalysed by ribulose-phosphate 3-epimerase: FOC79_00345.
* D-Fructose 6-phosphate <=> D-Fructose 1,6-bisphosphate. ATP + D-Fructose 6-phosphate <=> ADP + D-Fructose 1,6-bisphosphate (R00756, EC 2.7.1.11). Catalysed by 6-phosphofructokinase 1: pfkA (FOC79_08210).
* D-Glyceraldehyde 3-phosphate <=> Glycerone phosphate (R01015, EC 5.3.1.1). Catalysed by triosephosphate isomerase (TIM): FOC79_01375, FOC79_02235.
* D-Glyceraldehyde 3-phosphate <=> 3-Phospho-D-glyceroyl phosphate. D-Glyceraldehyde 3-phosphate + Orthophosphate + NAD+ <=> 3-Phospho-D-glyceroyl phosphate + NADH + H+ (R01061, EC 1.2.1.12). Catalysed by glyceraldehyde 3-phosphate dehydrogenase (phosphorylating): gap (FOC79_01385).
* D-Glyceraldehyde 3-phosphate + D-Fructose 6-phosphate <=> D-Erythrose 4-phosphate + D-Xylulose 5-phosphate. D-Fructose 6-phosphate + D-Glyceraldehyde 3-phosphate <=> D-Erythrose 4-phosphate + D-Xylulose 5-phosphate (R01067, EC 2.2.1.1). Catalysed by transketolase: tkt (FOC79_02890).
* D-Glyceraldehyde 3-phosphate + Sedoheptulose 7-phosphate <=> D-Xylulose 5-phosphate + D-Ribose 5-phosphate. Sedoheptulose 7-phosphate + D-Glyceraldehyde 3-phosphate <=> D-Ribose 5-phosphate + D-Xylulose 5-phosphate (R01641, EC 2.2.1.1). Catalysed by transketolase: tkt.
* D-Ribose 5-phosphate <=> 5-Phospho-alpha-D-ribose 1-diphosphate. ATP + D-Ribose 5-phosphate <=> AMP + 5-Phospho-alpha-D-ribose 1-diphosphate (R01049, EC 2.7.6.1). Catalysed by ribose-phosphate pyrophosphokinase: FOC79_02725.
* D-Ribose 5-phosphate <=> D-Ribulose 5-phosphate (R01056, EC 5.3.1.6). Catalysed by ribose 5-phosphate isomerase A: rpiA (FOC79_01755).
* D-Glyceraldehyde 3-phosphate + Sedoheptulose 7-phosphate <=> D-Erythrose 4-phosphate + D-Fructose 6-phosphate. Sedoheptulose 7-phosphate + D-Glyceraldehyde 3-phosphate <=> D-Erythrose 4-phosphate + D-Fructose 6-phosphate (R08575, EC 2.2.1.2). Catalysed by transaldolase: FOC79_05790.
* 2-Oxoadipate <=> Glutaryl-CoA. 2-Oxoadipate + CoA + NAD+ <=> Glutaryl-CoA + CO2 + NADH + H+ (R01933, EC 1.2.1.-). Catalysed by dihydrolipoyl dehydrogenase: lpdA.
* Indole <=> L-Tryptophan. L-Serine + Indole <=> L-Tryptophan + H2O (R00674, EC 4.2.1.20). Catalysed by tryptophan synthase beta chain: trpB.
* D-Glucose 1-phosphate <=> alpha-D-Glucose 6-phosphate (R00959, EC 5.4.2.2). Catalysed by phosphoglucomutase: FOC79_03630.
* alpha-D-Glucose 6-phosphate <=> beta-D-Glucose 6-phosphate (R02739, EC 5.3.1.9). Catalysed by glucose-6-phosphate isomerase: FOC79_05525.
* beta-D-Glucose 6-phosphate <=> D-Glucono-1,5-lactone 6-phosphate. beta-D-Glucose 6-phosphate + NADP+ <=> D-Glucono-1,5-lactone 6-phosphate + NADPH + H+ (R02736, EC 1.1.1.363, 1.1.1.49). Catalysed by glucose-6-phosphate 1-dehydrogenase: FOC79_01055.
* D-Glucono-1,5-lactone 6-phosphate <=> 6-Phospho-D-gluconate. D-Glucono-1,5-lactone 6-phosphate + H2O <=> 6-Phospho-D-gluconate (R02035, EC 3.1.1.31). Catalysed by 6-phosphogluconolactonase: FOC79_01525.
* 6-Phospho-D-gluconate <=> D-Ribulose 5-phosphate. 6-Phospho-D-gluconate + NADP+ <=> D-Ribulose 5-phosphate + CO2 + NADPH + H+ (R01528, EC 1.1.1.44). Catalysed by 6-phosphogluconate dehydrogenase: gndA (FOC79_08090).
* 6-Phospho-D-gluconate <=> D-Ribulose 5-phosphate. 6-Phospho-D-gluconate + NAD+ <=> D-Ribulose 5-phosphate + CO2 + NADH + H+ (R10221, EC 1.1.1.343). Catalysed by 6-phosphogluconate dehydrogenase: gndA.
* beta-D-Glucose 6-phosphate <=> D-Glucono-1,5-lactone 6-phosphate. beta-D-Glucose 6-phosphate + NAD+ <=> D-Glucono-1,5-lactone 6-phosphate + NADH + H+ (R10907, EC 1.1.1.363). Catalysed by glucose-6-phosphate 1-dehydrogenase: FOC79_01055.
* alpha-D-Glucose 6-phosphate <=> beta-D-Fructose 6-phosphate (R02740, EC 5.3.1.9). Catalysed by glucose-6-phosphate isomerase: FOC79_05525.
* alpha-D-Glucose 6-phosphate <=> D-Fructose 6-phosphate (R13199, EC 5.3.1.9). Catalysed by glucose-6-phosphate isomerase: FOC79_05525.
* D-Glucose 1-phosphate <=> D-Glucose 6-phosphate (R08639, EC 5.4.2.2). Catalysed by phosphoglucomutase: FOC79_03630.
* D-Glucose 6-phosphate <=> D-Glucose. ATP + D-Glucose <=> ADP + D-Glucose 6-phosphate (R00299, EC 2.7.1.2). Catalysed by glucokinase: FOC79_00055, FOC79_04790.
* D-Glucose 6-phosphate <=> D-Fructose 6-phosphate (R00771, EC 5.3.1.9). Catalysed by glucose-6-phosphate isomerase: FOC79_05525.
* 1D-myo-Inositol 3-phosphate <=> myo-Inositol. 1D-myo-Inositol 3-phosphate + H2O <=> myo-Inositol + Orthophosphate (R01187, EC 3.1.3.25). Catalysed by myo-inositol-1(or 4)-monophosphatase: FOC79_09410.
* Starch <=> D-Glucose 1-phosphate. Starch + Orthophosphate <=> Amylose + D-Glucose 1-phosphate (R02111, EC 2.4.1.1). Catalysed by glycogen phosphorylase: FOC79_01445, FOC79_07730; 4-alpha-glucanotransferase: malQ (FOC79_01450); pullulanase: pulA (FOC79_06130).
* Starch <=> Maltose + Dextrin. Starch <=> Dextrin + Maltose (R02112, EC 3.2.1.1, 3.2.1.133). Catalysed by alpha-amylase: FOC79_04190; cyclomaltodextrinase / maltogenic alpha-amylase / neopullulanase: FOC79_07550.
* Maltodextrin <=> Maltose. Maltodextrin + H2O <=> Maltose (R11262, EC 3.2.1.1, 3.2.1.133). Catalysed by alpha-amylase: FOC79_04190; cyclomaltodextrinase / maltogenic alpha-amylase / neopullulanase: FOC79_07550.
* L-Homoserine <=> O-Succinyl-L-homoserine. Succinyl-CoA + L-Homoserine <=> CoA + O-Succinyl-L-homoserine (R01777, EC 2.3.1.46). Catalysed by homoserine O-succinyltransferase/O-acetyltransferase: metA (FOC79_02625).
* O-Succinyl-L-homoserine <=> Succinate + L-Cystathionine. O-Succinyl-L-homoserine + L-Cysteine <=> L-Cystathionine + Succinate (R03260, EC 2.5.1.48). Catalysed by cystathionine gamma-synthase: FOC79_02670.
* L-Threonine <=> Glycine. L-Threonine <=> Glycine + Acetaldehyde (R00751, EC 4.1.2.48). Catalysed by threonine aldolase: FOC79_05460.
* Fe-coproporphyrin III <=> Coproporphyrin III. Fe-coproporphyrin III + 2 H+ <=> Coproporphyrin III + Fe2+ (R11329, EC 4.99.1.9). Catalysed by protoporphyrin/coproporphyrin ferrochelatase: hemH.
* Aminofructose 6-phosphate <=> Iminoerythrose 4-phosphate. Aminofructose 6-phosphate + D-Ribose 5-phosphate <=> Iminoerythrose 4-phosphate + Sedoheptulose 7-phosphate (R06590, EC 2.2.1.1). Catalysed by transketolase: tkt.
* AMP <=> ADP. ATP + AMP <=> 2 ADP (R00127, EC 2.7.4.3). Catalysed by adenylate kinase: FOC79_03405.
* IMP <=> 1-(5'-Phosphoribosyl)-5-formamido-4-imidazolecarboxamide. IMP + H2O <=> 1-(5'-Phosphoribosyl)-5-formamido-4-imidazolecarboxamide (R01127, EC 3.5.4.10). Catalysed by phosphoribosylaminoimidazolecarboxamide formyltransferase / IMP cyclohydrolase: purH (FOC79_00820).
* IMP <=> Xanthosine 5'-phosphate. IMP + NAD+ + H2O <=> Xanthosine 5'-phosphate + NADH + H+ (R01130, EC 1.1.1.205). Catalysed by IMP dehydrogenase: guaB (FOC79_04000).
* Xanthosine 5'-phosphate <=> Xanthine. Xanthosine 5'-phosphate + Diphosphate <=> Xanthine + 5-Phospho-alpha-D-ribose 1-diphosphate (R02142, EC 2.4.2.8). Catalysed by hypoxanthine phosphoribosyltransferase: hpt (FOC79_04570).
* Xanthosine 5'-phosphate <=> Xanthosine. Xanthosine 5'-phosphate + H2O <=> Xanthosine + Orthophosphate (R02719, EC 3.1.3.5). Catalysed by 5'-nucleotidase / UDP-sugar diphosphatase: FOC79_03785.
* Xanthosine <=> Xanthine. Xanthosine + Orthophosphate <=> Xanthine + alpha-D-Ribose 1-phosphate (R02297, EC 2.4.2.1). Catalysed by purine-nucleoside phosphorylase: FOC79_00665; purine-nucleoside phosphorylase: deoD (FOC79_09255).
* L-Asparagine <=> L-Aspartate. L-Asparagine + H2O <=> L-Aspartate + Ammonia (R00485, EC 3.5.1.1). Catalysed by L-asparaginase: FOC79_07110.
* (S)-Lactate <=> Pyruvate. (S)-Lactate + NAD+ <=> Pyruvate + NADH + H+ (R00703, EC 1.1.1.27). Catalysed by L-lactate dehydrogenase: FOC79_04535.
* Ethanol <=> Acetaldehyde. Ethanol + NAD+ <=> Acetaldehyde + NADH + H+ (R00754, EC 1.1.1.1). Catalysed by acetaldehyde dehydrogenase / alcohol dehydrogenase: adhE (FOC79_09025).
* 5-Phosphoribosylamine <=> 5-Phospho-alpha-D-ribose 1-diphosphate. 5-Phosphoribosylamine + Diphosphate + L-Glutamate <=> L-Glutamine + 5-Phospho-alpha-D-ribose 1-diphosphate + H2O (R01072, EC 2.4.2.14). Catalysed by amidophosphoribosyltransferase: FOC79_00835.
* L-Leucine <=> 4-Methyl-2-oxopentanoate. L-Leucine + 2-Oxoglutarate <=> 4-Methyl-2-oxopentanoate + L-Glutamate (R01090, EC 2.6.1.42). Catalysed by branched-chain amino acid aminotransferase: FOC79_01665.
* alpha-D-Glucose <=> beta-D-Glucose (R01602, EC 5.1.3.3). Catalysed by aldose 1-epimerase: FOC79_05700.
* beta-D-Glucose <=> beta-D-Glucose 6-phosphate. ATP + beta-D-Glucose <=> ADP + beta-D-Glucose 6-phosphate (R01600, EC 2.7.1.2). Catalysed by glucokinase: FOC79_00055, FOC79_04790.
* Apo-[acyl-carrier protein] <=> Acyl-carrier protein. CoA + Apo-[acyl-carrier protein] <=> Adenosine 3',5'-bisphosphate + Acyl-carrier protein (R01625, EC 2.7.8.7). Catalysed by holo-[acyl-carrier protein] synthase: acpS (FOC79_06535).
* alpha-D-Glucose <=> alpha-D-Glucose 6-phosphate. ATP + alpha-D-Glucose <=> ADP + alpha-D-Glucose 6-phosphate (R01786, EC 2.7.1.2). Catalysed by glucokinase: FOC79_00055, FOC79_04790.
* 5-Phosphoribosylamine <=> 5'-Phosphoribosylglycinamide. ATP + 5-Phosphoribosylamine + Glycine <=> ADP + Orthophosphate + 5'-Phosphoribosylglycinamide (R04144, EC 6.3.4.13). Catalysed by phosphoribosylamine---glycine ligase: purD (FOC79_00815).
* 5'-Phosphoribosylglycinamide <=> 5'-Phosphoribosyl-N-formylglycinamide. 10-Formyltetrahydrofolate + 5'-Phosphoribosylglycinamide <=> Tetrahydrofolate + 5'-Phosphoribosyl-N-formylglycinamide (R04325, EC 2.1.2.2). Catalysed by phosphoribosylglycinamide formyltransferase 1: purN (FOC79_00825).
* 5'-Phosphoribosyl-N-formylglycinamide <=> 2-(Formamido)-N1-(5'-phosphoribosyl)acetamidine. ATP + 5'-Phosphoribosyl-N-formylglycinamide + L-Glutamine + H2O <=> ADP + Orthophosphate + 2-(Formamido)-N1-(5'-phosphoribosyl)acetamidine + L-Glutamate (R04463, EC 6.3.5.3). Catalysed by phosphoribosylformylglycinamidine synthase: FOC79_00845.
* 2-(Formamido)-N1-(5'-phosphoribosyl)acetamidine <=> Aminoimidazole ribotide. ATP + 2-(Formamido)-N1-(5'-phosphoribosyl)acetamidine <=> ADP + Orthophosphate + Aminoimidazole ribotide (R04208, EC 6.3.3.1). Catalysed by phosphoribosylformylglycinamidine cyclo-ligase: FOC79_00830.
* Aminoimidazole ribotide <=> 5-Carboxyamino-1-(5-phospho-D-ribosyl)imidazole. ATP + Aminoimidazole ribotide + HCO3- <=> ADP + Orthophosphate + 5-Carboxyamino-1-(5-phospho-D-ribosyl)imidazole (R07404, EC 6.3.4.18). Catalysed by 5-(carboxyamino)imidazole ribonucleotide synthase: FOC79_00850, FOC79_01705.
* 5-Carboxyamino-1-(5-phospho-D-ribosyl)imidazole <=> 1-(5-Phospho-D-ribosyl)-5-amino-4-imidazolecarboxylate (R07405, EC 5.4.99.18). Catalysed by 5-(carboxyamino)imidazole ribonucleotide mutase: purE (FOC79_00855).
* 1-(5-Phospho-D-ribosyl)-5-amino-4-imidazolecarboxylate <=> 1-(5'-Phosphoribosyl)-5-amino-4-(N-succinocarboxamide)-imidazole. ATP + 1-(5-Phospho-D-ribosyl)-5-amino-4-imidazolecarboxylate + L-Aspartate <=> ADP + Orthophosphate + 1-(5'-Phosphoribosyl)-5-amino-4-(N-succinocarboxamide)-imidazole (R04591, EC 6.3.2.6). Catalysed by phosphoribosylaminoimidazole-succinocarboxamide synthase: FOC79_00840.
* 1-(5'-Phosphoribosyl)-5-amino-4-(N-succinocarboxamide)-imidazole <=> 1-(5'-Phosphoribosyl)-5-amino-4-imidazolecarboxamide. 1-(5'-Phosphoribosyl)-5-amino-4-(N-succinocarboxamide)-imidazole <=> Fumarate + 1-(5'-Phosphoribosyl)-5-amino-4-imidazolecarboxamide (R04559, EC 4.3.2.2). Catalysed by adenylosuccinate lyase: FOC79_00810.
* 1-(5'-Phosphoribosyl)-5-amino-4-imidazolecarboxamide <=> 1-(5'-Phosphoribosyl)-5-formamido-4-imidazolecarboxamide. 10-Formyltetrahydrofolate + 1-(5'-Phosphoribosyl)-5-amino-4-imidazolecarboxamide <=> Tetrahydrofolate + 1-(5'-Phosphoribosyl)-5-formamido-4-imidazolecarboxamide (R04560, EC 2.1.2.3). Catalysed by phosphoribosylaminoimidazolecarboxamide formyltransferase / IMP cyclohydrolase: purH.
* UDP-glucose <=> D-Glucose 1-phosphate. UTP + D-Glucose 1-phosphate <=> Diphosphate + UDP-glucose (R00289, EC 2.7.7.9). Catalysed by UTP--glucose-1-phosphate uridylyltransferase: galU (FOC79_01010), galU (FOC79_02550).
* D-Fructose <=> D-Fructose 6-phosphate. ATP + D-Fructose <=> ADP + D-Fructose 6-phosphate (R00760, EC 2.7.1.4). Catalysed by fructokinase: FOC79_08125.
* Sucrose <=> D-Fructose. Sucrose + H2O <=> D-Fructose + D-Glucose (R00801, EC 3.2.1.26). Catalysed by beta-fructofuranosidase: FOC79_01985, FOC79_03245.
* Enzyme N6-(dihydrolipoyl)lysine + NAD+ <=> Enzyme N6-(lipoyl)lysine + NADH + H+ (R07618, EC 1.8.1.4). Catalysed by dihydrolipoyl dehydrogenase: lpdA.
* Sinigrin-6-phosphate + H2O <=> Allyl isothiocyanate + Sulfate + D-Glucose 6-phosphate (R13792, EC 3.2.1.86). Catalysed by 6-phospho-beta-glucosidase: FOC79_02605.

Other genes on the map:
* plsX (FOC79_00315): phosphate acyltransferase PlsX [K03621; EC 2.3.1.274]

Modules complete in this genome:
* Cysteine biosynthesis, serine => cysteine (M00021)
* C10-C20 isoprenoid biosynthesis, bacteria (M00364)
* Threonine biosynthesis, aspartate => homoserine => threonine (M00018)
